A KEGG organism pathway
Organism: Streptomyces sp. ID38640 (Prokaryotes > Bacteria > Actinomycetota > Streptomyces)
Genes are placed on KEGG's reference pathway by orthology. The organism may not use every step.
Only part of this genome's gene assignments is listed here.

## Reactions
  4-Aminobutanoate <=> Succinate semialdehyde. 4-Aminobutanoate + 2-Oxoglutarate <=> Succinate semialdehyde + L-Glutamate (R01648, EC 2.6.1.19). Catalysed by 4-aminobutyrate aminotransferase / (S)-3-amino-2-methylpropionate transaminase / 5-aminovalerate transaminase: gabT (G7Z12_09970).
  L-Glutamate <=> Ammonia + 2-Oxoglutarate. L-Glutamate + NADP+ + H2O <=> 2-Oxoglutarate + Ammonia + NADPH + H+ (R00248, EC 1.4.1.13, 1.4.1.4). Catalysed by glutamate dehydrogenase (NADP+): gdhA (G7Z12_10795); glutamate synthase (NADPH) large chain: gltB (G7Z12_27850).
  L-Glutamine + 2-Oxoglutarate => L-Glutamate. 2 L-Glutamate + NADP+ <=> L-Glutamine + 2-Oxoglutarate + NADPH + H+ (R00114, EC 1.4.1.13). Catalysed by glutamate synthase (NADPH) large chain: gltB.
  L-Glutamate => L-Glutamine. ATP + L-Glutamate + Ammonia <=> ADP + Orthophosphate + L-Glutamine (R00253, EC 6.3.1.2). Catalysed by glutamine synthetase: G7Z12_07395, G7Z12_26875.
  L-Glutamine => Ammonia + L-Glutamate. L-Glutamine + H2O <=> L-Glutamate + Ammonia (R00256, EC 3.5.1.2, 6.3.5.5). Catalysed by carbamoyl-phosphate synthase large subunit: carB (G7Z12_30940); carbamoyl-phosphate synthase small subunit: carA (G7Z12_30935); phosphoribosylformylglycinamidine synthase subunit PurQ / glutaminase: purQ (G7Z12_19780).
  L-Glutamine => Carbamoyl phosphate. 2 ATP + L-Glutamine + HCO3- + H2O <=> 2 ADP + Orthophosphate + L-Glutamate + Carbamoyl phosphate (R00575, EC 6.3.5.5). Catalysed by carbamoyl-phosphate synthase large subunit: carB; carbamoyl-phosphate synthase small subunit: carA.
  L-Glutamine => D-Glucosamine 6-phosphate. L-Glutamine + D-Fructose 6-phosphate <=> L-Glutamate + D-Glucosamine 6-phosphate (R00768, EC 2.6.1.16). Catalysed by glutamine---fructose-6-phosphate transaminase (isomerizing): glmS (G7Z12_21035), glmS (G7Z12_24050).
  L-Alanine <=> Pyruvate. L-Alanine + 2-Oxoglutarate <=> Pyruvate + L-Glutamate (R00258, EC 2.6.1.2). Catalysed by alanine-synthesizing transaminase: G7Z12_04995.
  Pyruvate => L-Alanine. L-Alanine + NAD+ + H2O <=> Pyruvate + Ammonia + NADH + H+ (R00396, EC 1.4.1.1). Catalysed by alanine dehydrogenase: ald (G7Z12_29050).
  L-Aspartate <=> Oxaloacetate. L-Aspartate + 2-Oxoglutarate <=> Oxaloacetate + L-Glutamate (R00355, EC 2.6.1.1). Catalysed by aspartate aminotransferase: G7Z12_19215.
  L-Aspartate => Fumarate. L-Aspartate <=> Fumarate + Ammonia (R00490, EC 4.3.1.1). Catalysed by aspartate ammonia-lyase: aspA (G7Z12_34245).
  L-Aspartate <=> D-Aspartate (R00491, EC 5.1.1.13). Catalysed by aspartate racemase: G7Z12_16330.
  L-Aspartate => N6-(1,2-Dicarboxyethyl)-AMP. GTP + IMP + L-Aspartate <=> GDP + Orthophosphate + N6-(1,2-Dicarboxyethyl)-AMP (R01135, EC 6.3.4.4). Catalysed by adenylosuccinate synthase: G7Z12_19660.
  N-(L-Arginino)succinate => Fumarate. N-(L-Arginino)succinate <=> Fumarate + L-Arginine (R01086, EC 4.3.2.1). Catalysed by argininosuccinate lyase: argH (G7Z12_30375).

The pathway described above: Alanine, aspartate and glutamate metabolism - Streptomyces sp. ID38640
KEGG pathway stid00250
Class: Metabolism > Amino acid metabolism
